HOT1A3_DRAM_genome_annotated_KO_2023_05_03_10_00_30_nogap_model_SEED_model (wosnat/HOT1A3-model): Nicotinate and nicotinamide metabolism
Organism: an organism or community that the file does not name
13 reactions and 13 genes.
The model file names no subsystems; reactions are grouped by the subsystem or pathway that their identifiers have in BiGG, VMH, KEGG or MetaCyc, so a group may be only a fragment of its pathway.

- NAD + NADPH => NADH + NADP in the cytosol_0. NADPH:NAD+ oxidoreductase (B-specific) (EC 1.6.1.1, 1.6.1.2, 1.6.1.3), encoded by ACZ81_RS16255 or ACZ81_RS18910 or ACZ81_RS18900.
- ATP + NAD <=> NADP + ADP + H+ in the cytosol_0. ATP:NAD+ 2'-phosphotransferase (EC 2.7.1.23), encoded by ACZ81_RS06990.
- H2O + NAD => AMP + 2 H+ + Nicotinamide ribonucleotide in the cytosol_0. NAD+ phosphohydrolase (EC 3.6.1.22, 3.6.1.9), encoded by ACZ81_RS03565 or ACZ81_RS18345.
- H2O + Nicotinamide ribonucleotide => Phosphate + N-Ribosylnicotinamide in the cytosol_0. Nicotinamide ribonucleotide phosphohydrolase (EC 3.1.3.5), encoded by ACZ81_RS19360.
- H2O + Nicotinamide ribonucleotide <=> NH3 + Nicotinate ribonucleotide in the cytosol_0. Nicotinamide-D-ribonucleotide amidohydrolase (EC 3.5.1.42), encoded by ACZ81_RS04590.
- H2O + Nicotinate ribonucleotide => Phosphate + Nicotinate D-ribonucleoside in the cytosol_0. Nicotinate D-ribonucleotide phosphohydrolase (EC 3.1.3.5), encoded by ACZ81_RS19360.
- H2O + Deamido-NAD <=> AMP + 2 H+ + Nicotinate ribonucleotide in the cytosol_0. Deamino-NAD+ nucleotidohydrolase (EC 3.6.1.22, 3.6.1.9), encoded by ACZ81_RS18345 or ACZ81_RS03565.
- ATP + Nicotinate ribonucleotide => PPi + Deamido-NAD in the cytosol_0. ATP:nicotinamide-nucleotide adenylyltransferase (EC 2.7.7.1, 2.7.7.18), encoded by ACZ81_RS09325.
- ATP + NH3 + Deamido-NAD => NAD + PPi + AMP + 2 H+ in the cytosol_0. deamido NAD plus ammonia ligase AMP forming (EC 6.3.1.5, 6.3.5.1), encoded by ACZ81_RS13180.
- ATP + Nicotinamide ribonucleotide => NAD + PPi in the cytosol_0. ATP:nicotinamide-nucleotide adenylyltransferase (EC 2.7.7.1, 2.7.7.18), encoded by ACZ81_RS09325.
- O2 + L-Aspartate => H2O2 + H+ + Iminoaspartate in the cytosol_0. L aspartate oxygen oxidoreductase (EC 1.4.3.16), encoded by ACZ81_RS13140.
- Glycerone-phosphate + Iminoaspartate => 2 H2O + Phosphate + Quinolinate in the cytosol_0. glycerone phosphate iminosuccinate alkyltransferase cyclizing (EC 2.5.1.72), encoded by ACZ81_RS06460.
- H+ + PRPP + Quinolinate => CO2 + PPi + Nicotinate ribonucleotide in the cytosol_0. Nicotinate nucleotide pyrophosphate phosphoribosyltransferase carboxylating (EC 2.4.2.19), encoded by ACZ81_RS14680.

Genes: ACZ81_RS16255, ACZ81_RS18910, ACZ81_RS18900, ACZ81_RS06990, ACZ81_RS06460, ACZ81_RS19360, ACZ81_RS18345, ACZ81_RS03565, ACZ81_RS04590, ACZ81_RS14680, ACZ81_RS09325, ACZ81_RS13140, ACZ81_RS13180